Alanine, aspartate and glutamate metabolism in Streptococcus agalactiae NEM316
Subsystem of 211110.3 (emmamglass/PATHGENN), a genome-scale metabolic model of Streptococcus agalactiae NEM316. It holds 13 reactions and 18 genes.
The model file names no subsystems; reactions are grouped by the subsystem or pathway that their identifiers have in BiGG, VMH, KEGG or MetaCyc, so a group may be only a fragment of its pathway.
The model names genes by KEGG entries, such as sag:SAG1124. These are probably homologs, not this organism's own genes.

1. Succinate-Semialdehyde Dehydrogenase (Nad(P)+) (rxn32195_c), EC 1.2.1.16, 1.2.1.79
   4-Oxobutanoate + H2O + NADP <-> Succinate + NADPH + 2 H+  (cytosol)
   Genes: sag:SAG1124

2. Succinate-semialdehyde dehydrogenase (rxn31894_c), EC 1.2.1.16, 1.2.1.24
   H2O + NAD + 4-Oxobutanoate <-> NADH + Succinate + 2 H+  (cytosol)
   Genes: sag:SAG1124

3. ALT (rxn38029_c), EC 2.6.1.2
   2-Oxoglutarate + L-Alanine <-> Pyruvate + L-Glutamate  (cytosol)
   Genes: lrn:CMV25_06685 or sag:SAG1676

4. Glutamate-Ammonia Ligase (rxn19836_c), EC 6.3.1.2
   ATP + NH3 + L-Glutamate -> ADP + Phosphate + L-Glutamine + H+  (cytosol)
   Genes: san:glnA

5. GLUN (rxn30680_c), EC 3.5.1.2, 3.5.1.38, 6.3.5.4
   H2O + L-Glutamine -> NH3 + L-Glutamate  (cytosol)
   Genes: san:gbs1077 or sag:SAG1043 or san:gbs1432 or haxi:HAALTHF_04080n or sag:SAG1363

6. Glucosamine--Fructose-6-Phosphate Aminotransferase (Isomerizing) (rxn32371_c), EC 2.6.1.16
   L-Glutamine + D-fructose-6-phosphate <-> L-Glutamate + D-Glucosamine phosphate  (cytosol)
   Genes: san:gbs0933

7. Glutamate Dehydrogenase 2 (rxn27887_c), EC 1.4.1.3, 1.4.1.4
   H2O + NADP + L-Glutamate <-> NADPH + NH3 + 2-Oxoglutarate + H+  (cytosol)
   Genes: san:gbs1405

8. 2-(Nomega-L-arginino)succinate arginine-lyase (fumarate-forming) (rxn27716_c), EC 4.3.2.1
   L-Argininosuccinate <-> L-Arginine + Fumarate  (cytosol)
   Genes: san:gbs0124

9. L-Aspartate ammonia-lyase (rxn00347_c), EC 3.5.1.38, 4.3.1.1
   L-Aspartate <-> NH3 + Fumarate  (cytosol)
   Genes: nev:NTE_00759

10. ARGSS (rxn27717_c), EC 6.3.4.5
   ATP + L-Aspartate + Citrulline -> PPi + AMP + 2 H+ + L-Argininosuccinate  (cytosol)
   Genes: san:gbs0123

11. ASNN (rxn30618_c), EC 3.5.1.1, 3.5.1.38
   H2O + L-Asparagine -> NH3 + L-Aspartate  (cytosol)
   Genes: san:gbs1723 or lec:LGMK_02530

12. L-Aspartate:ammonia ligase (AMP-forming) (rxn00340_c), EC 6.3.1.1, 6.3.5.4
   ATP + NH3 + L-Aspartate -> PPi + AMP + 2 H+ + L-Asparagine  (cytosol)
   Genes: san:gbs0497

13. L-Asparagine:2-oxo-acid aminotransferase (rxn05984_c), EC 2.6.1.14
   2-Oxo acid + L-Asparagine <-> 2-Oxosuccinamate + L-Amino acid  (cytosol)
   Genes: sag:SAG0525

Genes: lrn:CMV25_06685, sag:SAG1676, san:gbs0124, sag:SAG1124, san:glnA, san:gbs1077, sag:SAG1043, san:gbs1432, haxi:HAALTHF_04080n, sag:SAG1363, nev:NTE_00759, san:gbs0123, san:gbs0933, san:gbs1723, lec:LGMK_02530, san:gbs1405, sag:SAG0525, san:gbs0497